Vitamin B12 metabolism in Salmonella enterica subsp enterica serovar Newport str CVM N18486
Subsystem of AGORA2 Salmonella enterica subsp enterica serovar Newport str CVM N18486, a genome-scale metabolic model of Salmonella enterica subsp enterica serovar Newport str CVM N18486, version 2.01. It holds 34 reactions and 28 genes.

- adenosyl-cobyric acid + 1-Aminopropan-2-ol + ATP -> Adenosyl cobinamide + ADP + H+ + phosphate in the cytosol. adenosylcobinamide-phosphate synthase (EC 6.3.1.10), encoded by 858306.3.1149_35.peg or 858306.3.3966.peg. MetaNetX MNXR81553.
- Adenosyl cobinamide + ATP -> Adenosyl cobinamide phosphate + ADP + H+ in the cytosol. Adenosyl cobinamide kinase (EC 2.7.1.156), encoded by SEEN486_RS19530 or (SEEN486_RS09895 or WP_000951820.1). MetaNetX MNXR81559.
- Adenosyl cobinamide phosphate + GTP + H+ -> Adenosine-GDP-cobinamide + Diphosphate in the cytosol. Adenosyl cobinamide phosphate guanyltransferase (EC 2.7.1.156), encoded by 858306.3.1149_35.peg. MetaNetX MNXR356.
- Adenosine-GDP-cobinamide + N1-(alpha-D-ribosyl)-5,6-dimethylbenzimidazole -> Adenosylcobalamin + GMP + H+ in the cytosol. Adenosylcobalamin 5-phosphate synthase (EC 3.1.3.73), encoded by 858306.3.1150_37.peg. MetaNetX MNXR81563.
- Adenosyl cobinamide + GTP -> Adenosyl cobinamide phosphate + GDP + H+ in the cytosol. Adenosyl cobinamide kinase (GTP) (EC 2.7.1.156), encoded by SEEN486_RS19530 or (SEEN486_RS09895 or WP_000951820.1). MetaNetX MNXR85460.
- ATP + Cobinamide + H+ <-> Adenosyl cobinamide + triphosphate(5-) in the cytosol. Cobinamide adenyltransferase (EC 2.5.1.17), encoded by SEEN486_RS17940. MetaNetX MNXR81868.
- 2 Cob(I)alamin + H+ + NAD+ <-> 2 Cob(II)alamin + NADH in the cytosol. NADH cobIIalamin oxidoreductase (EC 1.16.1.4), encoded by SEEN486_RS19705. MetaNetX MNXR84736.
- S-Adenosyl-L-methionine + cobalt-precorrin 3 -> S-Adenosyl-L-homocysteine + cobalt-precorrin 4 in the cytosol. precorrin-3B C17-methyltransferase (EC 2.1.1.131), encoded by 858306.3.1139_9.peg or 858306.3.1140_9.peg. MetaNetX MNXR68567.
- S-Adenosyl-L-methionine + Precorrin 1 <-> S-Adenosyl-L-homocysteine + dihydrosirohydrochlorin in the cytosol. S adenosyl L methionine precorrin 1 C methyltransferase, encoded by SEEN486_RS03670. MetaNetX MNXR6043.
- S-Adenosyl-L-methionine + Uroporphyrinogen III <-> S-Adenosyl-L-homocysteine + H+ + Precorrin 1 in the cytosol. S adenosyl L methionine uroporphyrinogen III C methyltransferase, encoded by SEEN486_RS03670. MetaNetX MNXR5475.
- S-Adenosyl-L-methionine + dihydrosirohydrochlorin -> S-Adenosyl-L-homocysteine + H+ + Precorrin 3 A in the cytosol. precorrin-2 C20-methyltransferase (EC 2.1.1.130), encoded by 858306.3.1143.peg. MetaNetX MNXR4115.
- dihydrosirohydrochlorin + NAD+ -> H+ + NADH + sirohydrochlorin in the cytosol. sirohydrochlorin dehydrogenase (NAD) (EC 1.3.1.76, 2.1.1.107), encoded by 858306.3.4480_1_2.peg or 858306.3.4480_1_2.peg. MetaNetX MNXR69898.
- Co2+ + sirohydrochlorin -> cobalt-precorrin 2 + H+ in the cytosol. sirohydrochlorin cobaltochelatase, irreversible (EC 4.99.1.3), encoded by 858306.3.1142_3.peg. MetaNetX MNXR85382.
- Fe2+ + sirohydrochlorin -> 3 H+ + Siroheme in the cytosol. sirohydrochlorin ferrochelatase (EC 2.1.1.107, 1.3.1.76, 4.99.1.4), encoded by SEEN486_RS19565 or SEEN486_RS03670. MetaNetX MNXR69900.
- S-Adenosyl-L-methionine + cobalt-precorrin 4 -> S-Adenosyl-L-homocysteine + cobalt-precorrin 5 + H+ in the cytosol. precorrin-4 C11-methyltransferase (EC 2.1.1.133), no gene assigned. MetaNetX MNXR68568.
- S-Adenosyl-L-methionine + cobalt-precorrin 5 + H2O -> Acetaldehyde + S-Adenosyl-L-homocysteine + cobalt-precorrin 6 + H+ in the cytosol. precorrin-5 C1-methyltransferase (EC 2.1.1.-), no gene assigned. MetaNetX MNXR68569.
- cobalt-precorrin 6 + H+ + NADPH -> cobalt-dihydro-precorrin 6 + NADP+ in the cytosol. precorrin-6A reductase (EC 1.3.1.54), encoded by 858306.3.1141_15.peg. MetaNetX MNXR82030.
- 2 S-Adenosyl-L-methionine + cobalt-dihydro-precorrin 6 -> 2 S-Adenosyl-L-homocysteine + CO2 + cobalt-precorrin 8 + H+ in the cytosol. precorrin-6Y C5,15-methyltransferase (decarboxylating) (EC 2.1.1.132), encoded by 858306.3.1137_21.peg. MetaNetX MNXR71639.
- cobalt-precorrin 8 <-> Cobyrinate in the cytosol. precorrin-8X methylmutase (EC 5.4.1.2), encoded by 858306.3.1135_24.peg. MetaNetX MNXR82041.
- 2 ATP + Cobyrinate + 2 L-glutamine + H2O -> 2 ADP + Cob(II)yrinate a,c diamide + 2 L-glutamate + H+ + Diphosphate in the cytosol. Cob(II)yrinate a,c-diamide synthase (glutamine-hydrolysing) (EC 6.3.1.-), encoded by 858306.3.1133_27.peg. MetaNetX MNXR82083.
- 2 Cob(II)yrinate a,c diamide + NADH -> 2 Cob(I)yrinate a,c diamide + H+ + NAD+ in the cytosol. cob(II)yrinic acid a,c-diamide reductase (EC 1.16.8.1), no gene assigned. MetaNetX MNXR71302.
- ATP + Cob(I)yrinate a,c diamide + H+ -> Adenosyl cobyrinate diamide + triphosphate(5-) in the cytosol. cob(I)yrinic acid a,c-diamide adenosyltransferase (EC 2.5.1.17), encoded by 858306.3.1118_31.peg or 858306.3.1490_31.peg. MetaNetX MNXR82082.
- S-Adenosyl-L-methionine + Cobalt-precorrin-5b -> S-Adenosyl-L-homocysteine + cobalt-precorrin 6 in the cytosol. Precorrin-5 C1-methyltransferase, step 2, encoded by 858306.3.1136_13.peg. MetaNetX MNXR71638.
- 2 S-Adenosyl-L-methionine + Coproporphyrinogen III -> 2 CO2 + 2 5-Deoxyadenosine + 2 L-methionine + Protoporphyrinogen IX in the cytosol. Oxygen Independent coproporphyrinogen-III oxidase (EC 1.3.99.22), encoded by SEEN486_RS06210. MetaNetX MNXR1273.
- 3 Fumarate + Protoporphyrinogen IX -> Protoporphyrin + 3 Succinate in the cytosol. protoporphyrinogen oxidase (anaerobic) (EC 1.3.3.4), encoded by SEEN486_RS06125. MetaNetX MNXR69778.
- ATP + L-threonine -> ADP + H+ + L-Threonine O-3-phosphate in the cytosol. L threonine kinase (EC 2.7.1.177), no gene assigned. MetaNetX MNXR27465.
- H+ + L-Threonine O-3-phosphate -> D-1-Aminopropan-2-ol O-phosphate + CO2 in the cytosol. threonine-phosphate decarboxylase (EC 4.1.1.81), encoded by 858306.3.3031.peg. MetaNetX MNXR5061.
- adenosyl-cobyric acid + D-1-Aminopropan-2-ol O-phosphate + ATP -> Adenosyl cobinamide phosphate + ADP + H+ + phosphate in the cytosol. adenosylcobinamide-phosphate synthase (EC 6.3.1.10), encoded by 858306.3.1134_33.peg. MetaNetX MNXR469.
- S-Adenosyl-L-methionine + Precorrin 3B -> S-Adenosyl-L-homocysteine + 3 H+ + Precorrin 4 in the cytosol. precorrin-3B C17-methyltransferase (EC 2.1.1.131), encoded by 858306.3.1139_9.peg or 858306.3.1140_9.peg. MetaNetX MNXR4114.
- H+ + NADPH + Precorrin 6A -> NADP+ + Precorrin 6B in the cytosol. precorrin-6A reductase (EC 1.3.1.54), encoded by 858306.3.1141_15.peg. MetaNetX MNXR83575.
- 2 S-Adenosyl-L-methionine + Precorrin 6B -> 2 S-Adenosyl-L-homocysteine + CO2 + 2 H+ + Precorrin 8 in the cytosol. precorrin-6Y C5,15-methyltransferase (decarboxylating) (EC 2.1.1.132), encoded by 858306.3.1138_17.peg. MetaNetX MNXR82040.
- H+ + Precorrin 8 -> Hydrogenobyrinate in the cytosol. precorrin-8X methylmutase (EC 5.4.1.2), encoded by 858306.3.1135_24.peg. MetaNetX MNXR83577.
- 2 ATP + 2 L-glutamine + H2O + Hydrogenobyrinate -> 2 ADP + 2 L-glutamate + H+ + Hydrogenobyrinate a,c diamide + Diphosphate in the cytosol. Hydrogenobyrinate  <=> Hydrogenobyrinate a,c diamide (EC 6.3.5.9, 6.3.5.11), encoded by 858306.3.1133_27.peg. MetaNetX MNXR69835.
- N1-(5-Phospho-alpha-D-ribosyl)-5,6-dimethylbenzimidazole + H2O -> phosphate + N1-(alpha-D-ribosyl)-5,6-dimethylbenzimidazole in the cytosol. alpha-ribazole 5-phosphate phosphatase (EC 3.1.3.-), encoded by SEEN486_RS12650. MetaNetX MNXR4671.

Genes: 858306.3.1149_35.peg, 858306.3.3966.peg, 858306.3.1134_33.peg, SEEN486_RS19530, SEEN486_RS09895, WP_000951820.1, 858306.3.1150_37.peg, SEEN486_RS17940, SEEN486_RS19705, 858306.3.1139_9.peg, 858306.3.1140_9.peg, 858306.3.1136_13.peg, 858306.3.1137_21.peg, 858306.3.1141_15.peg, 858306.3.1135_24.peg, SEEN486_RS06210, 858306.3.1118_31.peg, 858306.3.1490_31.peg, 858306.3.1133_27.peg, SEEN486_RS03670, 858306.3.1143.peg, 858306.3.1138_17.peg, SEEN486_RS06125, SEEN486_RS12650, 858306.3.1142_3.peg, 858306.3.4480_1_2.peg, SEEN486_RS19565, 858306.3.3031.peg